Cyanoamino acid metabolism - Burkholderia humptydooensis MSMB43
KEGG pathway bud00460
Organism: Burkholderia humptydooensis MSMB43 (Prokaryotes > Bacteria > Betaproteobacteria > Burkholderia)
Derived from the reference map by orthology, which does not show that the pathway is active here.
Class: Metabolism > Metabolism of other amino acids

Reactions
* alpha-Aminopropiononitrile => Alanine. alpha-Aminopropiononitrile + 2 H2O <=> Alanine + Ammonia (R03542, EC 3.5.5.1). Catalysed by nitrilase: AQ610_02075.
* gamma-Amino-gamma-cyanobutanoate => Glutamate. gamma-Amino-gamma-cyanobutanoate + 2 H2O <=> Glutamate + Ammonia (R01887, EC 3.5.5.1). Catalysed by nitrilase: AQ610_02075.
* L-Asparagine => L-Aspartate. L-Asparagine + H2O <=> L-Aspartate + Ammonia (R00485, EC 3.5.1.1). Catalysed by L-asparaginase: AQ610_08110; L-asparaginase / beta-aspartyl-peptidase: AQ610_24215.
* 3-Cyano-L-alanine => gamma-Glutamyl-beta-cyanoalanine. 3-Cyano-L-alanine + L-Glutamate <=> gamma-Glutamyl-beta-cyanoalanine + H2O (R03970, EC 2.3.2.2). Catalysed by gamma-glutamyltranspeptidase / glutathione hydrolase: AQ610_15500, AQ610_16605, AQ610_24355.
* 3-Aminopropiononitrile => gamma-Glutamyl-beta-aminopropiononitrile. 3-Aminopropiononitrile + L-Glutamate <=> gamma-Glutamyl-beta-aminopropiononitrile + H2O (R03971, EC 2.3.2.2). Catalysed by gamma-glutamyltranspeptidase / glutathione hydrolase: AQ610_15500, AQ610_16605, AQ610_24355.
* Dhurrin => (S)-4-Hydroxymandelonitrile. Dhurrin + H2O <=> (S)-4-Hydroxymandelonitrile + beta-D-Glucose (R10035, EC 3.2.1.21). Catalysed by beta-glucosidase: AQ610_14040, AQ610_22535.
* Glycine <=> L-Serine. 5,10-Methylenetetrahydrofolate + Glycine + H2O <=> Tetrahydrofolate + L-Serine (R00945, EC 2.1.2.1). Catalysed by glycine hydroxymethyltransferase: glyA (AQ610_04110), glyA (AQ610_27910).
* Prunasin => Mandelonitrile. Prunasin + H2O <=> Mandelonitrile + D-Glucose (R02558, EC 3.2.1.21). Catalysed by beta-glucosidase: AQ610_14040, AQ610_22535.
* Amygdalin => Prunasin. Prunasin + D-Glucose <=> Amygdalin + H2O (R02985, EC 3.2.1.21). Catalysed by beta-glucosidase: AQ610_14040, AQ610_22535.
* Lotaustralin => (2R)-2-Hydroxy-2-methylbutanenitrile. Lotaustralin + H2O <=> (2R)-2-Hydroxy-2-methylbutanenitrile + beta-D-Glucose (R10039, EC 3.2.1.21). Catalysed by beta-glucosidase: AQ610_14040, AQ610_22535.
* Linamarin => Acetone cyanohydrin. Linamarin + H2O <=> Acetone cyanohydrin + beta-D-Glucose (R10040, EC 3.2.1.21). Catalysed by beta-glucosidase: AQ610_14040, AQ610_22535.
